AGORA2 Bacillus pseudomycoides Rock3 17: Biotin metabolism
Organism: Bacillus pseudomycoides Rock3 17
15 reactions and 9 genes.

- L-alanine + proton + Pimeloyl-CoA <=> 8-Amino-7-oxononanoate + Carbon dioxide + Coenzyme A in the cytosol. 8-amino-7-oxononanoate synthase (EC 2.3.1.47), no gene assigned.
- 8-Amino-7-oxononanoate + S-Adenosyl-L-methionine <=> S-Adenosyl-4-methylthio-2-oxobutanoate + 7,8-Diaminononanoate in the cytosol. adenosylmethionine-8-amino-7-oxononanoate transaminase (EC 2.6.1.62), encoded by 526999.3.2688.peg or 526999.3.4228.peg or 526999.3.4920.peg.
- ATP + Carbon dioxide + 7,8-Diaminononanoate => ADP + Dethiobiotin + 3 proton + hydrogenphosphate in the cytosol. dethiobiotin synthase (EC 6.3.3.3), encoded by 526999.3.4921.peg.
- S-Adenosyl-L-methionine + Dethiobiotin + Sulfur => Biotin + 5-Deoxyadenosine + proton + L-methionine in the cytosol. Biotin synthase (EC 2.8.1.6), encoded by 526999.3.4925.peg.
- Holocarboxylase (biotin covalent bound to Lys residue of apoC) + ATP + Bicarbonate => ADP + Carboxybiotin-carboxyl-carrier protein + proton + hydrogenphosphate in the cytosol. biotin-carboxyl-carrier-protein:carbon-dioxide ligase (ADP-forming), encoded by Bacillus_pseudomycoides_Rock3_17__.RAST.CDS.3674 and unknown gene and Bacillus_pseudomycoides_Rock3_17__.RAST.CDS.3675 and Bacillus_pseudomycoides_Rock3_17__.RAST.CDS.1310.
- S-Adenosyl-L-methionine + Malonyl-CoA => S-Adenosyl-L-homocysteine + Malonyl-CoA methyl ester in the cytosol. Malonyl-CoA methyltransferase BioC (EC 2.1.1.197), no gene assigned.
- proton + Malonyl-[acyl-carrier protein] + Malonyl-CoA methyl ester => 3-ketoglutaryl-ACP methyl ester + Carbon dioxide + Coenzyme A in the cytosol. Malonyl-CoA condensation catalyzed by FabH, no gene assigned.
- 3-ketoglutaryl-ACP methyl ester + proton + Nicotinamide adenine dinucleotide phosphate - reduced => 3-hydroxyglutaryl-ACP methyl ester + Nicotinamide adenine dinucleotide phosphate in the cytosol. 3-ketoacyl-ACP-reductase (FabG), no gene assigned.
- 3-hydroxyglutaryl-ACP methyl ester => Enoylglutaryl-ACP methyl ester + Water in the cytosol. 3-hydroxyacyl-ACP-dehydratase (FabZ), no gene assigned.
- Enoylglutaryl-ACP methyl ester + proton + Nicotinamide adenine dinucleotide phosphate - reduced => Glutaryl-ACP methyl ester + Nicotinamide adenine dinucleotide phosphate in the cytosol. Enoyl-ACP-reductase (FabI), no gene assigned.
- Glutaryl-ACP methyl ester + proton + Malonyl-[acyl-carrier protein] => 3-ketopimeloyl-ACP methyl ester + acyl carrier protein + Carbon dioxide in the cytosol. Glutaryl-ACP condensation catalyzed by FabB or FabF, no gene assigned.
- 3-ketopimeloyl-ACP methyl ester + proton + Nicotinamide adenine dinucleotide phosphate - reduced => 3-hydroxypimeloyl-ACP methyl ester + Nicotinamide adenine dinucleotide phosphate in the cytosol. 3-ketoacyl-ACP-reductase (FabG), no gene assigned.
- 3-hydroxypimeloyl-ACP methyl ester => Enoylpimeloyl-ACP methyl ester + Water in the cytosol. 3-hydroxyacyl-ACP-dehydratase (FabZ), no gene assigned.
- Enoylpimeloyl-ACP methyl ester + proton + Nicotinamide adenine dinucleotide phosphate - reduced => Nicotinamide adenine dinucleotide phosphate + Pimeloyl-ACP methyl ester in the cytosol. Enoyl-ACP-reductase (FabI), no gene assigned.
- Water + Pimeloyl-ACP methyl ester => proton + methanol + Pimeloyl-ACP in the cytosol. Cleavage of ester from pimeloyl-ACP methyl ester (BioH) (EC 3.1.1.85), encoded by 526999.3.4923_4.peg.

Genes: 526999.3.2688.peg, 526999.3.4228.peg, 526999.3.4920.peg, Bacillus_pseudomycoides_Rock3_17__.RAST.CDS.3674, Bacillus_pseudomycoides_Rock3_17__.RAST.CDS.3675, Bacillus_pseudomycoides_Rock3_17__.RAST.CDS.1310, 526999.3.4925.peg, 526999.3.4921.peg, 526999.3.4923_4.peg